Alanine and Aspartate Metabolism in Saccharomyces cerevisiae S288C
Subsystem of iaz_sbml3 (SystemsBioinformatics/cbmpy), a genome-scale metabolic model of Saccharomyces cerevisiae S288C. It holds 8 reactions and 8 genes.
The model file names no subsystems; reactions are grouped by the subsystem or pathway that their identifiers have in BiGG, VMH, KEGG or MetaCyc, so a group may be only a fragment of its pathway.

reaction | equation | compartment | EC | gene rule | PMID
aspartate transaminase | 2 Oxoglutarate + L Aspartate => L Glutamate + Oxaloacetate | mitochondria | 2.6.1.1 | AAT1 [YKL106W] | -
aspartate transaminase peroxisomal | 2 Oxoglutarate + L Aspartate <=> L Glutamate + Oxaloacetate | peroxisome | 2.6.1.1 | AAT2 [YLR027C] | -
aspartate semialdehyde dehydrogenase irreversible | 4 Phospho L aspartate + H + Nicotinamide adenine dinucleotide phosphate reduced => L Aspartate 4 semialdehyde + NADP+ + Phosphate | cytosol | - | HOM2 [YDR158W] | -
L alanine transaminase | 2 Oxoglutarate + L Alanine <=> L Glutamate + Pyruvate | cytosol | 2.6.1.2 | ALT2 [YDR111C] | -
aspartate transaminase | 2 Oxoglutarate + L Aspartate <=> L Glutamate + Oxaloacetate | cytosol | 2.6.1.1 | AAT2 [YLR027C] | -
argininosuccinate synthase reversible | L Aspartate + ATP + L Citrulline <=> AMP + N omega L Arginino succinate + H + Diphosphate | cytosol | - | ARG1 [YOL058W] | -
asparagine synthase glutamine hydrolysing | L Aspartate + ATP + L Glutamine + H2O => AMP + L Asparagine + L Glutamate + H + Diphosphate | cytosol | 6.3.5.4 | ASN2 [YGR124W] or ASN1 [YPR145W] | -
L asparaginase | L Asparagine + H2O => L Aspartate + Ammonium | cytosol | 3.5.1.1, 3.5.1.38, 3.5.5.4 | ASP1 [YDR321W] | -

Genes: ARG1, ASN2, ASN1, ASP1, AAT1, AAT2, HOM2, ALT2